A KEGG organism pathway
Organism: Brenneria rubrifaciens (Prokaryotes > Bacteria > Enterobacteria > Brenneria) (part 6 of 9)
Genes are placed on KEGG's reference pathway by orthology. The organism may not use every step.

[Reaction sequence 79]
5. L-Ribulose 5-phosphate <=> D-Xylulose 5-phosphate (R05850, EC 5.1.3.4). Catalysed by L-ribulose-5-phosphate 4-epimerase: araD (EH207_08010), EH207_15815.

[Reaction sequence 80 (genes listed for only part of it)]
1. L-Methionine <=> S-Adenosyl-L-methionine. Reaction R00177 (metK), as in step 1 of reaction sequence 8.
2. S-Adenosyl-L-methionine <=> S-Adenosyl-L-homocysteine. Reaction R10404. No gene is listed for this step.
3. S-Adenosyl-L-homocysteine <=> S-Ribosyl-L-homocysteine. S-Adenosyl-L-homocysteine + H2O <=> S-Ribosyl-L-homocysteine + Adenine (R00194, EC 3.2.2.9). Catalysed by adenosylhomocysteine nucleosidase: mtnN.
4. S-Ribosyl-L-homocysteine <=> L-Homocysteine. S-Ribosyl-L-homocysteine <=> (S)-4,5-Dihydroxypentane-2,3-dione + L-Homocysteine (R01291, EC 4.4.1.21). Catalysed by S-ribosylhomocysteine lyase: EH207_03975.
5. L-Homocysteine <=> L-Cystathionine. Reaction R10305. No gene is listed for this step.
6. L-Cystathionine <=> L-Cysteine. Reaction R01001 (EH207_11595), as in step 2 of reaction sequence 67.

[Reaction sequence 81 (genes listed for only part of it)]
1. L-Glutamate <=> 4-Aminobutanoate. Reaction R00261. No gene is listed for this step.
2. 4-Aminobutanoate <=> Succinate semialdehyde. 4-Aminobutanoate + 2-Oxoglutarate <=> Succinate semialdehyde + L-Glutamate (R01648, EC 2.6.1.19). Catalysed by 4-aminobutyrate aminotransferase: EH207_08295.
3. Succinate semialdehyde <=> Succinate. Succinate semialdehyde + NAD+ + H2O <=> Succinate + NADH + H+ (R00713, EC 1.2.1.16). Catalysed by succinate-semialdehyde dehydrogenase / glutarate-semialdehyde dehydrogenase: EH207_08300, EH207_12500. Alternatively: Succinate semialdehyde + NADP+ + H2O <=> Succinate + NADPH + H+ (R00714, EC 1.2.1.16, 1.2.1.79). Catalysed by succinate-semialdehyde dehydrogenase / glutarate-semialdehyde dehydrogenase: EH207_08300, EH207_12500.

[Reaction sequence 82 (genes listed for only part of it)]
1. Tetrahydrofolate <=> 5,10-Methylenetetrahydrofolate. Reaction R00945 (EH207_12925), as in step 1 of reaction sequence 77.
2. 5,10-Methylenetetrahydrofolate <=> 5,10-Methenyltetrahydrofolate. 5,10-Methylenetetrahydrofolate + NADP+ <=> 5,10-Methenyltetrahydrofolate + NADPH (R01220, EC 1.5.1.5). Catalysed by methylenetetrahydrofolate dehydrogenase (NADP+) / methenyltetrahydrofolate cyclohydrolase: folD (EH207_12315).
3. 5,10-Methenyltetrahydrofolate <=> 10-Formyltetrahydrofolate. 5,10-Methenyltetrahydrofolate + H2O <=> 10-Formyltetrahydrofolate + H+ (R01655, EC 3.5.4.9). Catalysed by methylenetetrahydrofolate dehydrogenase (NADP+) / methenyltetrahydrofolate cyclohydrolase: folD.
4. 10-Formyltetrahydrofolate <=> Tetrahydrofolate. Reaction R00943. No gene is listed for this step.

[Reaction sequence 83 (genes listed for only part of it)]
1. Pyruvate <=> (R)-2-Methylmalate. Reaction R07399. No gene is listed for this step.
2. (R)-2-Methylmalate <=> 2-Methylmaleate. (R)-2-Methylmalate <=> 2-Methylmaleate + H2O (R03896, EC 4.2.1.35). Catalysed by 3-isopropylmalate/(R)-2-methylmalate dehydratase large subunit: leuC; 3-isopropylmalate/(R)-2-methylmalate dehydratase small subunit: leuD.
3. 2-Methylmaleate <=> D-erythro-3-Methylmalate. 2-Methylmaleate + H2O <=> D-erythro-3-Methylmalate (R03898, EC 4.2.1.35). Catalysed by 3-isopropylmalate/(R)-2-methylmalate dehydratase large subunit: leuC; 3-isopropylmalate/(R)-2-methylmalate dehydratase small subunit: leuD.
4. D-erythro-3-Methylmalate <=> 2-Oxobutanoate. 2-Oxobutanoate + CO2 + NADH + H+ <=> D-erythro-3-Methylmalate + NAD+ (R00994, EC 1.1.1.85). Catalysed by 3-isopropylmalate dehydrogenase: leuB.

[Reaction sequence 84 (genes listed for only part of it)]
1. D-Glucose 1-phosphate <=> UDP-glucose. UTP + D-Glucose 1-phosphate <=> Diphosphate + UDP-glucose (R00289, EC 2.7.7.9). Catalysed by UTP--glucose-1-phosphate uridylyltransferase: EH207_05910, galU (EH207_09130).
2. UDP-glucose <=> Amylose. Reaction R00292. No gene is listed for this step.
3. From the substrate of step 1: D-Glucose 1-phosphate <=> ADP-glucose. Reaction R00948. No gene is listed for this step.
4. ADP-glucose <=> Amylose. ADP-glucose + Amylose <=> ADP + Amylose (R02421, EC 2.4.1.21). Catalysed by starch synthase: glgA (EH207_15915).
5. Amylose <=> Starch (R02110, EC 2.4.1.18). Catalysed by 1,4-alpha-glucan branching enzyme: glgB (EH207_15925).

[Reaction sequence 85 (genes listed for only part of it)]
1. 5-(2-Hydroxyethyl)-4-methylthiazole <=> 4-Methyl-5-(2-phosphooxyethyl)thiazole. Reaction R04448. No gene is listed for this step.
2. New starting compound: 4-Amino-5-hydroxymethyl-2-methylpyrimidine <=> 4-Amino-2-methyl-5-(phosphooxymethyl)pyrimidine. ATP + 4-Amino-5-hydroxymethyl-2-methylpyrimidine <=> ADP + 4-Amino-2-methyl-5-(phosphooxymethyl)pyrimidine (R03471, EC 2.7.1.49). Catalysed by hydroxymethylpyrimidine/phosphomethylpyrimidine kinase: thiD.
3. 4-Amino-2-methyl-5-(phosphooxymethyl)pyrimidine <=> 4-Amino-5-hydroxymethyl-2-methylpyrimidine diphosphate. Reaction R04509 (thiD), as in step 7 of reaction sequence 20.
4. 4-Amino-5-hydroxymethyl-2-methylpyrimidine diphosphate + 4-Methyl-5-(2-phosphooxyethyl)thiazole <=> Thiamin monophosphate. 4-Amino-5-hydroxymethyl-2-methylpyrimidine diphosphate + 4-Methyl-5-(2-phosphooxyethyl)thiazole <=> Diphosphate + Thiamin monophosphate (R03223, EC 2.5.1.3). Catalysed by thiamine-phosphate pyrophosphorylase: EH207_16440.

[Reaction sequence 86]
1. Starch <=> D-Glucose 1-phosphate. Starch + Orthophosphate <=> Amylose + D-Glucose 1-phosphate (R02111, EC 2.4.1.1). Catalysed by glycogen phosphorylase: EH207_00305, EH207_15910; 4-alpha-glucanotransferase: EH207_00310.
2. D-Glucose 1-phosphate <=> D-Glucose 6-phosphate (R08639, EC 5.4.2.2). Catalysed by phosphoglucomutase: EH207_05480.

[Reaction sequence 87 (genes listed for only part of it)]
1. Sedoheptulose 7-phosphate <=> D-glycero-alpha-D-manno-Heptose 7-phosphate (R09769, EC 5.3.1.28). Catalysed by D-sedoheptulose 7-phosphate isomerase: EH207_04275.
2. D-glycero-alpha-D-manno-Heptose 7-phosphate <=> D-glycero-alpha-D-manno-Heptose 1,7-bisphosphate. Reaction R09770. No gene is listed for this step.
3. D-glycero-alpha-D-manno-Heptose 1,7-bisphosphate <=> D-glycero-alpha-D-manno-Heptose 1-phosphate. D-glycero-alpha-D-manno-Heptose 1,7-bisphosphate + H2O <=> D-glycero-alpha-D-manno-Heptose 1-phosphate + Orthophosphate (R09771, EC 3.1.3.83). Catalysed by D-glycero-D-manno-heptose 1,7-bisphosphate phosphatase: EH207_13430.
4. D-glycero-alpha-D-manno-Heptose 1-phosphate <=> GDP-D-glycero-alpha-D-manno-heptose. Reaction R09772. No gene is listed for this step.

[Further reactions]
3-Hydroxypropionyl-CoA <=> Propenoyl-CoA. 3-Hydroxypropionyl-CoA <=> Propenoyl-CoA + H2O (R03045, EC 4.2.1.17). Catalysed by 3-hydroxyacyl-CoA dehydrogenase / enoyl-CoA hydratase / 3-hydroxybutyryl-CoA epimerase: fadJ; 3-hydroxyacyl-CoA dehydrogenase / enoyl-CoA hydratase / 3-hydroxybutyryl-CoA epimerase / enoyl-CoA isomerase: fadB.
Propenoyl-CoA <=> Propanoyl-CoA. Propanoyl-CoA + NADP+ <=> Propenoyl-CoA + NADPH + H+ (R00919, EC 1.3.1.-). Catalysed by acrylyl-CoA reductase (NADPH): EH207_00975.
(3S)-Citramalyl-CoA <=> Acetyl-CoA + Pyruvate (R00237, EC 4.1.3.25). Catalysed by (S)-citramalyl-CoA lyase: EH207_07710.
2-Hydroxymuconate <=> gamma-Oxalocrotonate (R03966, EC 5.3.2.6). Catalysed by 4-oxalocrotonate tautomerase: EH207_17185.
Acetaldehyde <=> Acetyl-CoA. Acetaldehyde + CoA + NAD+ <=> Acetyl-CoA + NADH + H+ (R00228, EC 1.2.1.10). Catalysed by acetaldehyde dehydrogenase / alcohol dehydrogenase: EH207_09115.
2-Hydroxy-5-methyl-cis,cis-muconate <=> 2-Oxo-5-methyl-cis-muconate (R05389, EC 5.3.2.6). Catalysed by 4-oxalocrotonate tautomerase: EH207_17185.
3-Oxo-OPC8-CoA <=> OPC6-CoA. OPC6-CoA + Acetyl-CoA <=> CoA + 3-Oxo-OPC8-CoA (R07891, EC 2.3.1.16). Catalysed by acetyl-CoA acyltransferase: fadI, fadA.
3-Oxo-OPC6-CoA <=> OPC4-CoA. OPC4-CoA + Acetyl-CoA <=> CoA + 3-Oxo-OPC6-CoA (R07895, EC 2.3.1.16). Catalysed by acetyl-CoA acyltransferase: fadI, fadA.
3-Oxo-OPC4-CoA <=> (+)-7-Isojasmonic acid CoA. (+)-7-Isojasmonic acid CoA + Acetyl-CoA <=> CoA + 3-Oxo-OPC4-CoA (R07899, EC 2.3.1.16). Catalysed by acetyl-CoA acyltransferase: fadI, fadA.
2-Oxoglutarate + Acetyl-CoA <=> (R)-2-Hydroxybutane-1,2,4-tricarboxylate. Acetyl-CoA + H2O + 2-Oxoglutarate <=> (R)-2-Hydroxybutane-1,2,4-tricarboxylate + CoA (R00271, EC 2.3.3.14). Catalysed by homocitrate synthase NifV: nifV (EH207_08550).
2-Oxoglutarate <=> L-Glutamate. L-Glutamate + NADP+ + H2O <=> 2-Oxoglutarate + Ammonia + NADPH + H+ (R00248, EC 1.4.1.13). Catalysed by glutamate synthase (NADPH) large chain: EH207_01205; glutamate synthase (NADPH) small chain: EH207_01200.
trans-Anhydromevalonate 5-phosphate <=> Isopentenyl phosphate. trans-Anhydromevalonate 5-phosphate <=> Isopentenyl phosphate + CO2 (R12895, EC 4.1.1.126). Catalysed by flavin prenyltransferase: EH207_11920.
5-Oxopentanoate <=> Glutarate. 5-Oxopentanoate + NAD+ + H2O <=> Glutarate + NADH + H+ (R02401, EC 1.2.1.20). Catalysed by succinate-semialdehyde dehydrogenase / glutarate-semialdehyde dehydrogenase: EH207_08300, EH207_12500.
(R)-2-Hydroxyglutarate <=> 2-Oxoglutarate (R13036, EC 1.1.-.-). Catalysed by (R)-2-hydroxyglutarate dehydrogenase: EH207_07425.
2-Phosphoglycolate <=> Glycolate. 2-Phosphoglycolate + H2O <=> Glycolate + Orthophosphate (R01334, EC 3.1.3.18). Catalysed by phosphoglycolate phosphatase: EH207_00480.
Hydroxypyruvate <=> D-Glycerate. D-Glycerate + NADP+ <=> Hydroxypyruvate + NADPH + H+ (R01392, EC 1.1.1.79, 1.1.1.81). Catalysed by glyoxylate/hydroxypyruvate/2-ketogluconate reductase: ghrB.
(S)-3-Acetyloctanal <=> 2-Methyl-3-n-amyl-dihydropyrrole. (S)-3-Acetyloctanal + Amino acid <=> 2-Methyl-3-n-amyl-dihydropyrrole + 2-Oxo acid (R11672, EC 2.6.1.-). Catalysed by 3-acetyloctanal aminotransferase: EH207_14965.
Uridine <=> alpha-D-Ribose 1-phosphate. Uridine + Orthophosphate <=> Uracil + alpha-D-Ribose 1-phosphate (R01876, EC 2.4.2.2, 2.4.2.3). Catalysed by uridine phosphorylase: EH207_15260; purine/pyrimidine-nucleoside phosphorylase: EH207_04480.
UDP-glucose <=> UDP-glucuronate. UDP-glucose + H2O + 2 NAD+ <=> UDP-glucuronate + 2 NADH + 2 H+ (R00286, EC 1.1.1.22). Catalysed by UDPglucose 6-dehydrogenase: EH207_05905.
5-Carboxy-2-pentenoyl-CoA <=> (3S)-3-Hydroxyadipyl-CoA. 5-Carboxy-2-pentenoyl-CoA + H2O <=> (3S)-3-Hydroxyadipyl-CoA (R06942, EC 4.2.1.17). Catalysed by 3-hydroxyacyl-CoA dehydrogenase / enoyl-CoA hydratase / 3-hydroxybutyryl-CoA epimerase: fadJ; 3-hydroxyacyl-CoA dehydrogenase / enoyl-CoA hydratase / 3-hydroxybutyryl-CoA epimerase / enoyl-CoA isomerase: fadB.
(3S)-3-Hydroxyadipyl-CoA <=> 3-Oxoadipyl-CoA. (3S)-3-Hydroxyadipyl-CoA + NAD+ <=> 3-Oxoadipyl-CoA + NADH + H+ (R06941, EC 1.1.1.35). Catalysed by 3-hydroxyacyl-CoA dehydrogenase / enoyl-CoA hydratase / 3-hydroxybutyryl-CoA epimerase: fadJ; 3-hydroxyacyl-CoA dehydrogenase / enoyl-CoA hydratase / 3-hydroxybutyryl-CoA epimerase / enoyl-CoA isomerase: fadB.
3-Oxoadipyl-CoA <=> Succinyl-CoA. Succinyl-CoA + Acetyl-CoA <=> CoA + 3-Oxoadipyl-CoA (R00829, EC 2.3.1.16). Catalysed by acetyl-CoA acyltransferase: fadI, fadA.
Coproporphyrin III <=> Fe-coproporphyrin III. Fe-coproporphyrin III + 2 H+ <=> Coproporphyrin III + Fe2+ (R11329, EC 4.99.1.9). Catalysed by protoporphyrin/coproporphyrin ferrochelatase: EH207_04895.
(Z)-But-2-ene-1,2,3-tricarboxylate <=> (2S,3R)-3-Hydroxybutane-1,2,3-tricarboxylate. (2S,3R)-3-Hydroxybutane-1,2,3-tricarboxylate <=> (Z)-But-2-ene-1,2,3-tricarboxylate + H2O (R04425, EC 4.2.1.99). Catalysed by aconitate hydratase 2 / 2-methylisocitrate dehydratase: acnB; aconitate hydratase A / 2-methylisocitrate dehydratase: acnA.
L-Leucine <=> 4-Methyl-2-oxopentanoate. L-Leucine + 2-Oxoglutarate <=> 4-Methyl-2-oxopentanoate + L-Glutamate (R01090, EC 2.6.1.42). Catalysed by branched-chain amino acid aminotransferase: EH207_16250.
D-Fructose 6-phosphate <=> D-Mannose 6-phosphate. D-Mannose 6-phosphate <=> D-Fructose 6-phosphate (R00772, EC 5.3.1.8). Catalysed by mannose-6-phosphate isomerase: EH207_08870.
Oxaloacetate <=> L-Aspartate. L-Aspartate + 2-Oxoglutarate <=> Oxaloacetate + L-Glutamate (R00355, EC 2.6.1.1). Catalysed by aspartate aminotransferase: EH207_14835; aspartate aminotransferase: EH207_09935.
Pyruvate <=> L-Alanine. L-Alanine + 2-Oxoglutarate <=> Pyruvate + L-Glutamate (R00258, EC 2.6.1.2). Catalysed by alanine-synthesizing transaminase: EH207_11825.
N-Acetyl-L-citrulline <=> L-Citrulline. N-Acetyl-L-citrulline + H2O <=> Acetate + L-Citrulline (R09107, EC 3.5.1.16). Catalysed by acetylornithine deacetylase: EH207_15235.
Anthraniloyl-CoA <=> 2-Methylquinolin-4-ol. Anthraniloyl-CoA + 2 Malonyl-CoA <=> 2-Methylquinolin-4-ol + 3 CO2 + 3 CoA (R12049, EC 2.3.1.-). Catalysed by acyl carrier protein: EH207_03430, EH207_07215, EH207_07500.
Indoleglycerol phosphate <=> Indole. Indoleglycerol phosphate <=> Indole + D-Glyceraldehyde 3-phosphate (R02340, EC 4.2.1.20). Catalysed by tryptophan synthase alpha chain: EH207_09030; tryptophan synthase beta chain: trpB.
Nitrogen <=> Ammonia. 16 ATP + Nitrogen + 8 Reduced ferredoxin + 8 H+ + 16 H2O <=> 16 Orthophosphate + 16 ADP + 8 Oxidized ferredoxin + 2 Ammonia + Hydrogen (R05185, EC 1.18.6.1). Catalysed by nitrogenase delta subunit: anfG (EH207_13800); nitrogenase molybdenum-iron protein alpha chain: nifD (EH207_08495), anfD (EH207_13805); nitrogenase iron protein NifH: nifH (EH207_08490), EH207_13810; nitrogenase molybdenum-iron protein beta chain: nifK (EH207_08500), anfK (EH207_13795).
Acetate <=> Acetyl-CoA. ATP + Acetate + CoA <=> AMP + Diphosphate + Acetyl-CoA (R00235, EC 6.2.1.1). Catalysed by acetyl-CoA synthetase: acs (EH207_02890).
CO2 <=> Formate. CO2 + Hydrogen <=> Formate (R12754, EC 1.17.98.5). Catalysed by formate dehydrogenase (hydrogenase) / hydrogen-dependent carbon dioxide reductase: EH207_11485.
5,10-Methylenetetrahydrofolate <=> 5-Methyltetrahydrofolate. 5-Methyltetrahydrofolate + NAD+ <=> 5,10-Methylenetetrahydrofolate + NADH + H+ (R07168, EC 1.5.1.54). Catalysed by methylenetetrahydrofolate reductase (NADH): EH207_16640.
Cadaverine <=> 5-Aminopentanal. Cadaverine + 2-Oxoglutarate <=> 5-Aminopentanal + L-Glutamate (R12214, EC 2.6.1.82). Catalysed by putrescine aminotransferase: ygjG (EH207_07685), ygjG (EH207_11270).
5-Aminopentanal <=> 5-Aminopentanoate. 5-Aminopentanal + NAD+ + H2O <=> 5-Aminopentanoate + NADH + H+ (R12215, EC 1.2.1.19). Catalysed by aminobutyraldehyde dehydrogenase: EH207_07650, EH207_07675, patD (EH207_11275).
Thiamin monophosphate <=> Thiamine. Thiamin monophosphate + H2O <=> Thiamine + Orthophosphate (R02135, EC 3.1.3.1, 3.1.3.100). Catalysed by alkaline phosphatase: EH207_00335; ribosome biogenesis GTPase / thiamine phosphate phosphatase: rsgA (EH207_15010).
Maleamate <=> Maleic acid. Maleic acid + Ammonia <=> Maleamate + H2O (R03540, EC 3.5.1.107). Catalysed by maleamate amidohydrolase: EH207_04980.
L-Threonine <=> 2-Oxobutanoate. L-Threonine <=> 2-Oxobutanoate + Ammonia (R00996, EC 4.3.1.19). Catalysed by threonine dehydratase: ilvA (EH207_16240).
7,8-Dihydroneopterin 3'-triphosphate <=> 6-Pyruvoyltetrahydropterin. 7,8-Dihydroneopterin 3'-triphosphate <=> 6-Pyruvoyltetrahydropterin + Triphosphate (R04286, EC 4.2.3.12). Catalysed by 6-pyruvoyltetrahydropterin/6-carboxytetrahydropterin synthase: queD.
Ammonia <=> L-Glutamine. ATP + L-Glutamate + Ammonia <=> ADP + Orthophosphate + L-Glutamine (R00253, EC 6.3.1.2). Catalysed by glutamine synthetase: EH207_17600.
(2R)-3-Sulfolactate <=> 3-Sulfopyruvate. (2R)-3-Sulfolactate + NAD+ <=> 3-Sulfopyruvate + NADH + H+ (R07136, EC 1.1.1.37). Catalysed by malate dehydrogenase: EH207_02320.
O-Phospho-L-homoserine <=> L-Threonine. O-Phospho-L-homoserine + H2O <=> L-Threonine + Orthophosphate (R01466, EC 4.2.3.1). Catalysed by threonine synthase: EH207_14555.
Reduced FMN <=> FMN. Reduced FMN + NAD+ <=> FMN + NADH + H+ (R05705, EC 1.5.1.41). Catalysed by NAD(P)H-flavin reductase: EH207_15160.
D-Galacturonate <=> D-Tagaturonate (R01983, EC 5.3.1.12). Catalysed by glucuronate isomerase: EH207_02200.
1-Dephospho-KDO2-lipid A <=> 1-PEtN-KDO2-lipid A. Phosphatidylethanolamine + 1-Dephospho-KDO2-lipid A <=> Diacylglycerol + 1-PEtN-KDO2-lipid A (R12202, EC 2.7.8.43). Catalysed by lipid A ethanolaminephosphotransferase: eptA (EH207_00595).
L-Serine <=> Pyruvate. L-Serine <=> Pyruvate + Ammonia (R00220, EC 4.3.1.17, 4.3.1.19). Catalysed by L-serine dehydratase: EH207_09325; threonine dehydratase: ilvA.
8-Amino-7-(carboxyamino)nonanoate <=> Dethiobiotin. 8-Amino-7-(carboxyamino)nonanoate + ATP <=> Dethiobiotin + ADP + Orthophosphate (R12934, EC 6.3.3.3). Catalysed by dethiobiotin synthetase: bioD.
UDP-2-acetamido-3-amino-2,3-dideoxy-alpha-D-glucuronate <=> UDP-2,3-diacetamido-2,3-dideoxy-alpha-D-glucuronate. Acetyl-CoA + UDP-2-acetamido-3-amino-2,3-dideoxy-alpha-D-glucuronate <=> CoA + UDP-2,3-diacetamido-2,3-dideoxy-alpha-D-glucuronate (R10100, EC 2.3.1.201). Catalysed by UDP-2-acetamido-3-amino-2,3-dideoxy-glucuronate N-acetyltransferase: EH207_15385.
Decaprenol phosphate + UDP-N-acetyl-D-glucosamine <=> GlcNAc-pyrophosphoryldecaprenol. UDP-N-acetyl-D-glucosamine + Decaprenol phosphate <=> UMP + GlcNAc-pyrophosphoryldecaprenol (R12075, EC 2.7.8.35). Catalysed by UDP-GlcNAc:undecaprenyl-phosphate/decaprenyl-phosphate GlcNAc-1-phosphate transferase: wecA (EH207_05815), EH207_16175.
S-Adenosyl-L-methionine <=> S-Adenosyl-L-homocysteine. S-Adenosyl-L-methionine + DNA cytosine <=> S-Adenosyl-L-homocysteine + 5-Methylcytosine in DNA (R04858, EC 2.1.1.37). Catalysed by DNA (cytosine-5)-methyltransferase 1: dcm (EH207_03065), EH207_16945.
1D-myo-Inositol 3-phosphate <=> myo-Inositol. 1D-myo-Inositol 3-phosphate + H2O <=> myo-Inositol + Orthophosphate (R01187, EC 3.1.3.25). Catalysed by myo-inositol-1(or 4)-monophosphatase: EH207_12895.
L-Arginine <=> Agmatine. L-Arginine <=> Agmatine + CO2 (R00566, EC 4.1.1.19). Catalysed by arginine decarboxylase: EH207_14680.
gamma-Glutamyl-gamma-aminobutyraldehyde <=> 4-(L-gamma-Glutamylamino)butanoate. gamma-Glutamyl-gamma-aminobutyraldehyde + NAD+ + H2O <=> 4-(L-gamma-Glutamylamino)butanoate + NADH + H+ (R07417, EC 1.2.1.99). Catalysed by 4-(gamma-glutamylamino)butanal dehydrogenase: EH207_07720.
gamma-Glutamyl-gamma-aminobutyraldehyde <=> 4-(L-gamma-Glutamylamino)butanoate. gamma-Glutamyl-gamma-aminobutyraldehyde + NADP+ + H2O <=> 4-(L-gamma-Glutamylamino)butanoate + NADPH + H+ (R07418, EC 1.2.1.99). Catalysed by 4-(gamma-glutamylamino)butanal dehydrogenase: EH207_07720.
L-Arginine <=> Guanidinoacetate. L-Arginine + Glycine <=> L-Ornithine + Guanidinoacetate (R00565, EC 2.1.4.1). Catalysed by glycine amidinotransferase: EH207_12120.
(S)-Malate <=> Pyruvate + CO2. (S)-Malate + NADP+ <=> Pyruvate + CO2 + NADPH + H+ (R00216, EC 1.1.1.40). Catalysed by malate dehydrogenase (oxaloacetate-decarboxylating)(NADP+): EH207_03170.
2-Oxo-2,3-dihydrofuran-5-acetate <=> 3-Oxoadipate. 2-Oxo-2,3-dihydrofuran-5-acetate + H2O <=> 3-Oxoadipate (R02991, EC 3.1.1.24). Catalysed by 3-oxoadipate enol-lactonase: EH207_01875.
sn-Glycerol 3-phosphate <=> 1-Acyl-sn-glycerol 3-phosphate. sn-Glycerol 3-phosphate + Acyl-CoA <=> 1-Acyl-sn-glycerol 3-phosphate + CoA (R00851, EC 2.3.1.15). Catalysed by glycerol-3-phosphate O-acyltransferase: plsB (EH207_02120).
1-Acyl-sn-glycerol 3-phosphate <=> Phosphatidate. Phosphatidate + CoA <=> 1-Acyl-sn-glycerol 3-phosphate + Acyl-CoA (R02241, EC 2.3.1.51). Catalysed by 1-acyl-sn-glycerol-3-phosphate acyltransferase: EH207_01350.
(S)-1-Pyrroline-5-carboxylate <=> L-Proline. L-Proline + NAD+ <=> (S)-1-Pyrroline-5-carboxylate + NADH + H+ (R01248, EC 1.5.1.2). Catalysed by pyrroline-5-carboxylate reductase: EH207_11225, EH207_13850.
1,6-Anhydro-N-acetyl-beta-muramate <=> N-Acetylmuramic acid 6-phosphate. ATP + 1,6-Anhydro-N-acetyl-beta-muramate + H2O <=> ADP + N-Acetylmuramic acid 6-phosphate (R12755, EC 2.7.1.170). Catalysed by anhydro-N-acetylmuramic acid kinase: EH207_07935.
Prephenate <=> L-Arogenate. Oxaloacetate + L-Arogenate <=> L-Aspartate + Prephenate (R01731, EC 2.6.1.57). Catalysed by aromatic-amino-acid transaminase: EH207_13965.
alpha-D-Glucose 6-phosphate <=> D-Glucose 1-phosphate. D-Glucose 1-phosphate <=> alpha-D-Glucose 6-phosphate (R00959, EC 5.4.2.2). Catalysed by phosphoglucomutase: EH207_05480.
L-Arogenate <=> L-Phenylalanine. L-Arogenate <=> L-Phenylalanine + H2O + CO2 (R00691, EC 4.2.1.51, 4.2.1.91). Catalysed by cyclohexadienyl dehydratase: EH207_13945; chorismate mutase / prephenate dehydratase: EH207_04035.
N-Acetyl-D-glucosamine <=> N-Acetyl-D-glucosamine 6-phosphate. ATP + N-Acetyl-D-glucosamine <=> ADP + N-Acetyl-D-glucosamine 6-phosphate (R01201, EC 2.7.1.59). Catalysed by N-acetylglucosamine kinase: EH207_07315.
L-Ornithine <=> Putrescine. L-Ornithine <=> Putrescine + CO2 (R00670, EC 4.1.1.17). Catalysed by ornithine decarboxylase: EH207_03500.
Hexadecanoic acid <=> Palmitoyl-CoA. ATP + Hexadecanoic acid + CoA <=> AMP + Palmitoyl-CoA + Diphosphate (R01280, EC 6.2.1.3). Catalysed by long-chain-fatty-acid---CoA ligase: fadD (EH207_09290).
Ubiquinone + NADH + H+ => Ubiquinol + NAD+. Ubiquinone + NADH + H+ + 4 H+ <=> Ubiquinol + NAD+ + 4 H+ (R11945, EC 7.1.1.2). Catalysed by NADH-quinone oxidoreductase subunit A: EH207_11815; NADH-quinone oxidoreductase subunit B: EH207_11810; NADH-quinone oxidoreductase subunit E: nuoE (EH207_11800); NADH-quinone oxidoreductase subunit F: nuoF (EH207_11795); NADH-quinone oxidoreductase subunit G: nuoG (EH207_11790); NADH-quinone oxidoreductase subunit H: nuoH (EH207_11785); NADH-quinone oxidoreductase subunit I: nuoI (EH207_11780); NADH-quinone oxidoreductase subunit J: EH207_11775; NADH-quinone oxidoreductase subunit K: nuoK (EH207_11770); NADH-quinone oxidoreductase subunit L: EH207_11765; NADH-quinone oxidoreductase subunit M: EH207_11760; NADH-quinone oxidoreductase subunit N: nuoN (EH207_11755); NADH-quinone oxidoreductase subunit C/D: EH207_11805.
D-Ribose 5-phosphate <=> 5-Phospho-alpha-D-ribose 1-diphosphate. ATP + D-Ribose 5-phosphate <=> AMP + 5-Phospho-alpha-D-ribose 1-diphosphate (R01049, EC 2.7.6.1). Catalysed by ribose-phosphate pyrophosphokinase: EH207_08695.
2-Oxoadipate <=> Glutaryl-CoA. 2-Oxoadipate + CoA + NAD+ <=> Glutaryl-CoA + CO2 + NADH + H+ (R01933, EC 1.2.1.-). Catalysed by dihydrolipoyl dehydrogenase: lpdA; 2-oxoglutarate dehydrogenase E2 component (dihydrolipoamide succinyltransferase): odhB.
Malonyl-[acyl-carrier protein] + Hexadecanoyl-[acp] <=> 3-Oxostearoyl-[acp]. Hexadecanoyl-[acp] + Malonyl-[acyl-carrier protein] <=> 3-Oxostearoyl-[acp] + Acyl-carrier protein + CO2 (R07762, EC 2.3.1.179, 2.3.1.41). Catalysed by 3-oxoacyl-[acyl-carrier-protein] synthase I: EH207_11985; 3-oxoacyl-[acyl-carrier-protein] synthase II: EH207_07220, EH207_07505.
3-Oxostearoyl-[acp] <=> (3R)-3-Hydroxyoctadecanoyl-[acyl-carrier protein]. 3-Oxostearoyl-[acp] + NADPH + H+ <=> (3R)-3-Hydroxyoctadecanoyl-[acyl-carrier protein] + NADP+ (R07763, EC 1.1.1.100). Catalysed by 3-oxoacyl-[acyl-carrier protein] reductase: EH207_06335, fabG, EH207_07515.
(3R)-3-Hydroxyoctadecanoyl-[acyl-carrier protein] <=> (2E)-Octadecenoyl-[acp]. (3R)-3-Hydroxyoctadecanoyl-[acyl-carrier protein] <=> (2E)-Octadecenoyl-[acp] + H2O (R07764, EC 2.3.1.-, 4.2.1.-). Catalysed by 3-hydroxyacyl-[acyl-carrier-protein] dehydratase: fabZ.
(2E)-Octadecenoyl-[acp] <=> Octadecanoyl-[acyl-carrier protein]. (2E)-Octadecenoyl-[acp] + NADH + H+ <=> Octadecanoyl-[acyl-carrier protein] + NAD+ (R07765, EC 1.3.1.9). Catalysed by enoyl-[acyl-carrier protein] reductase I: fabI.
Retinol <=> Retinal. Retinol + NAD+ <=> Retinal + NADH + H+ (R02124, EC 1.1.1.1). Catalysed by S-(hydroxymethyl)glutathione dehydrogenase / alcohol dehydrogenase: EH207_10445.
CoA <=> Acyl-carrier protein. CoA + Apo-[acyl-carrier protein] <=> Adenosine 3',5'-bisphosphate + Acyl-carrier protein (R01625, EC 2.7.8.7, 2.7.8.-). Catalysed by holo-[acyl-carrier protein] synthase: EH207_13030; enterobactin synthetase component D / holo-[acyl-carrier protein] synthase: EH207_01785; 4'-phosphopantetheinyl transferase: EH207_03470.
Acyl-carrier protein <=> Pantetheine 4'-phosphate. Acyl-carrier protein + H2O <=> Pantetheine 4'-phosphate + Apo-[acyl-carrier protein] (R01623, EC 3.1.4.14). Catalysed by acyl carrier protein phosphodiesterase: EH207_04555.
Pantetheine 4'-phosphate <=> Dephospho-CoA. Dephospho-CoA + H2O <=> Pantetheine 4'-phosphate + AMP (R03036, EC 3.6.1.9). Catalysed by nucleoside triphosphate diphosphatase: EH207_13575.
Butanoyl-CoA <=> Acetoacetyl-CoA. Butanoyl-CoA + Acetoacetate <=> Butanoic acid + Acetoacetyl-CoA (R01365, EC 2.8.3.9). Catalysed by acetate CoA/acetoacetate CoA-transferase alpha subunit: EH207_03330.
Acetoacetyl-CoA <=> Acetoacetate. Acetoacetyl-CoA + Acetate <=> Acetoacetate + Acetyl-CoA (R01359, EC 2.8.3.8). Catalysed by acetate CoA/acetoacetate CoA-transferase alpha subunit: EH207_03330.
(S)-3-Hydroxybutanoyl-CoA <=> (R)-3-Hydroxybutanoyl-CoA (R03276, EC 5.1.2.3). Catalysed by 3-hydroxyacyl-CoA dehydrogenase / enoyl-CoA hydratase / 3-hydroxybutyryl-CoA epimerase: fadJ; 3-hydroxyacyl-CoA dehydrogenase / enoyl-CoA hydratase / 3-hydroxybutyryl-CoA epimerase / enoyl-CoA isomerase: fadB.
3-Oxopropanoate <=> beta-Alanine. beta-Alanine + 2-Oxoglutarate <=> 3-Oxopropanoate + L-Glutamate (R00908, EC 2.6.1.19, 2.6.1.55). Catalysed by 4-aminobutyrate aminotransferase: EH207_08295; taurine---2-oxoglutarate transaminase: EH207_00170.
Propanoyl-CoA <=> Propanoyl phosphate. Propanoyl-CoA + Orthophosphate <=> Propanoyl phosphate + CoA (R00921, EC 2.3.1.8). Catalysed by phosphate acetyltransferase: EH207_11860.
Propanoyl-CoA <=> 2-Methylacetoacetyl-CoA. Propanoyl-CoA + Acetyl-CoA <=> CoA + 2-Methylacetoacetyl-CoA (R00927, EC 2.3.1.16). Catalysed by acetyl-CoA acyltransferase: fadI, fadA.
2,5-Dichloro-4-oxohex-2-enedioate <=> 2,5-Dichloro-carboxymethylenebut-2-en-4-olide. 2,5-Dichloro-carboxymethylenebut-2-en-4-olide + H2O <=> 2,5-Dichloro-4-oxohex-2-enedioate (R06835, EC 3.1.1.45). Catalysed by carboxymethylenebutenolidase: EH207_15265.
Fumarate <=> L-Aspartate. L-Aspartate <=> Fumarate + Ammonia (R00490, EC 4.3.1.1). Catalysed by aspartate ammonia-lyase: aspA (EH207_01580), aspA (EH207_02085).
L-Glutamate <=> L-Glutamine. L-Glutamine + H2O <=> L-Glutamate + Ammonia (R00256, EC 6.3.5.5). Catalysed by carbamoyl-phosphate synthase large subunit: EH207_14460; carbamoyl-phosphate synthase small subunit: EH207_14465.
2-Oxoglutaramate <=> 2-Oxoglutarate. 2-Oxoglutaramate + H2O <=> 2-Oxoglutarate + Ammonia (R00269, EC 3.5.1.3). Catalysed by omega-amidase: EH207_04225.
L-Glutamate <=> D-Glutamate (R00260, EC 5.1.1.3). Catalysed by glutamate racemase: EH207_16605.
2-Oxoglutarate <=> L-Glutamate. 2 L-Glutamate + NADP+ <=> L-Glutamine + 2-Oxoglutarate + NADPH + H+ (R00114, EC 1.4.1.13). Catalysed by glutamate synthase (NADPH) large chain: EH207_01205; glutamate synthase (NADPH) small chain: EH207_01200.
L-Glutamate <=> (S)-1-Pyrroline-5-carboxylate. (S)-1-Pyrroline-5-carboxylate + NAD+ + 2 H2O <=> L-Glutamate + NADH + H+ (R00707, EC 1.2.1.88). Catalysed by RHH-type transcriptional regulator, proline utilization regulon repressor / proline dehydrogenase / delta 1-pyrroline-5-carboxylate dehydrogenase: EH207_16210.
Glyoxylate <=> Glycolate. Glycolate + NADP+ <=> Glyoxylate + NADPH + H+ (R00465, EC 1.1.1.79). Catalysed by glyoxylate/hydroxypyruvate/2-ketogluconate reductase: ghrB.

This pathway is Metabolic pathways - Brenneria rubrifaciens.
KEGG pathway brb01100
